1_base (AuReMe/MeneVal): reductive TCA cycle I
Organism: an organism or community that the file does not name
10 reactions and 23 genes.

- citrate <=> cis-aconitate + H2O in the cytosol. Aconitate hydratase 2, encoded by (c0848) or (c1745) or (c0147).
- cis-aconitate + H2O <=> D-threo-isocitrate in the cytosol. cis-aconitate hydratase, encoded by (c0848) or (c1745) or (c0147).
- D-threo-isocitrate + NADP+ <=> 2-oxoglutarate + CO2 + NADPH in the cytosol. Isocitrate dehydrogenase (NADP), encoded by c1517.
- (S)-malate <=> H2O + fumarate in the cytosol. Fumarate hydratase class II, encoded by (c2003) or (c2004) or (c5127).
- a menaquinol + fumarate <=> a menaquinone + succinate in the cytosol. Fumarate reductase 13 kDa hydrophobic protein, encoded by (c5241) or (c5239) or (c5240) or (c5242).
- succinate + CoA + ATP <=> succinyl-CoA + ADP + phosphate in the cytosol. Succinyl-CoA synthetase, encoded by (c0806) or (c0805) or (c5036) or (c5037) or (c0806 and c5037).
- (S)-malate + NAD+ <=> oxaloacetate + NADH + H+ in the cytosol. NAD-dependent malic enzyme, encoded by (c2751) or (c0885) or (c4396) or (c1912) or (c3991).
- H2O + ATP + pyruvate <=> 2 H+ + phosphate + phosphoenolpyruvate + AMP in the cytosol. Phosphoenolpyruvate synthase, encoded by c2098.
- phosphoenolpyruvate + hydrogencarbonate => phosphate + oxaloacetate in the cytosol. Phosphoenolpyruvate carboxylase, encoded by c4915.
- 2 an oxidized ferredoxin [iron-sulfur] cluster + pyruvate + CoA <=> acetyl-CoA + CO2 + 2 a reduced ferredoxin [iron-sulfur] cluster + H+ in the cytosol. pyruvate oxidoreductase, encoded by c1127.

Genes: c0848, c1745, c0147, c2003, c2004, c5127, c1517, c2751, c0885, c4396, c1912, c3991, c4915, c2098, c1127, c5241, c5239, c5240, c5242, c0806, c0805, c5036, c5037